# Nitrogen cycle - Prochlorococcus sp. MIT 0801
KEGG pathway prm01310
Organism: Prochlorococcus sp. MIT 0801 (Prokaryotes > Bacteria > Cyanobacteriota > Prochlorococcus)
Genes are placed on KEGG's reference pathway by orthology. The organism may not use every step.
Class: Pathway map

## Reactions
* Nitrite => Ammonia. Ammonia + 2 H2O + 6 Oxidized ferredoxin <=> Nitrite + 6 Reduced ferredoxin + 6 H+ (R00790, EC 1.7.7.1). Catalysed by ferredoxin-nitrite reductase: EW15_2256.
